AGORA2 Bacillus mycoides VDM022: Nitrogen metabolism
Organism: Bacillus mycoides VDM022
6 reactions and 5 genes.

1. carbamate hydro-lyase, EC 4.2.1.104
   Cyanate + H2O → Carbamate  (cytosol)
   Genes: IKM_RS02400 or WP_001081567.1

2. carbamate hydro-lyase, EC 4.2.1.104
   Carbamate + 2 H+ ⇌ CO2 + Ammonium  (cytosol)
   Genes: WP_001081567.1 or IKM_RS02400

3. Cyanate C-N-lyase
   Cyanate + H+ + Bicarbonate ⇌ Carbamate + CO2  (cytosol)
   Genes: IKM_RS02400 or WP_001081567.1

4. NADH:hydroxylamine oxidoreductase
   H2O + NAD+ + Ammonium ⇌ 2 H+ + Hydroxylamine + NADH  (cytosol)
   Genes: WP_002185285.1 or IKM_RS10460

5. nitric oxide dioxygenase, EC 1.14.12.17
   NADH + 2 Nitric oxide + 2 O2 → H+ + NAD+ + 2 Nitrate  (cytosol)
   Genes: 1053247.3.4085_88.peg

6. nitric oxide dioxygenase, EC 1.14.12.17
   NADPH + 2 Nitric oxide + 2 O2 → H+ + NADP+ + 2 Nitrate  (cytosol)
   Genes: 1053247.3.4085_88.peg